One subsystem of GCA_000742135.1 (dienerlab/2026_strain_course), a genome-scale metabolic model of an organism or community that the file does not name: 113 reactions and 16 genes.

1. Butanoate:CoA ligase (AMP-forming), EC 6.2.1.2, 6.2.1.3
   ATP + CoA + Butyrate → PPi + H+ + AMP + Butyryl-CoA  (cytosol)
   Genes: KN046818_1_1598 or KN046818_1_2155 or KN046818_1_2691

2. Palmitate:CoA ligase (AMP-forming), EC 6.2.1.2, 6.2.1.3
   ATP + CoA + Palmitate → PPi + H+ + AMP + Palmitoyl-CoA  (cytosol)
   Genes: KN046818_1_1598 or KN046818_1_2155 or KN046818_1_2691

3. FACOAL140(ISO), EC 6.2.1.2, 6.2.1.3
   ATP + CoA + fa1 → PPi + AMP + fa1coa  (cytosol)
   Genes: KN046818_1_1598 or KN046818_1_2155 or KN046818_1_2691

4. FACOAL150(anteiso), EC 6.2.1.2, 6.2.1.3
   ATP + CoA + fa4 → PPi + AMP + fa4coa  (cytosol)
   Genes: KN046818_1_1598 or KN046818_1_2155 or KN046818_1_2691

5. FACOAL150(ISO), EC 6.2.1.2, 6.2.1.3
   ATP + CoA + fa3 → PPi + AMP + fa3coa  (cytosol)
   Genes: KN046818_1_1598 or KN046818_1_2155 or KN046818_1_2691

6. FACOAL160(ISO), EC 6.2.1.2, 6.2.1.3
   ATP + CoA + fa6 → PPi + AMP + fa6coa  (cytosol)
   Genes: KN046818_1_1598 or KN046818_1_2155 or KN046818_1_2691

7. FACOAL170(anteiso), EC 6.2.1.2, 6.2.1.3
   ATP + CoA + fa12 → PPi + AMP + fa12coa  (cytosol)
   Genes: KN046818_1_1598 or KN046818_1_2155 or KN046818_1_2691

8. FACOAL170(ISO), EC 6.2.1.2, 6.2.1.3
   ATP + CoA + fa11 → PPi + AMP + fa11coa  (cytosol)
   Genes: KN046818_1_1598 or KN046818_1_2155 or KN046818_1_2691

9. Dodecanoyl-[acyl-carrier protein]:malonyl-CoA C-acyltransferase(decarboxylating, oxoacyl- and enoyl-reducing), EC 2.3.1.85, 2.3.1.86
   H+ + NADH + (2E)-Dodecenoyl-[acp] → NAD + Dodecanoyl-ACP  (cytosol)
   Genes: KN046818_1_1598 or KN046818_1_1806 or KN046818_1_2155 or KN046818_1_2691

10. dodecanoyl-[acyl-carrier-protein]:malonyl-[acyl-carrier-protein] C-acyltransferase (decarboxylating), EC 2.3.1.179, 2.3.1.41
   H+ + Dodecanoyl-ACP + Malonyl-acyl-carrierprotein- → CO2 + 3-oxotetradecanoyl-acp + ACP  (cytosol)
   Genes: KN046818_1_1558 or KN046818_1_1562 or KN046818_1_1598 or KN046818_1_2155 or KN046818_1_2198 or KN046818_1_2691 or KN046818_1_3887 or KN046818_1_4165

11. (3R)-3-Hydroxytetradecanoyl-[acyl-carrier-protein]:NADP+ oxidoreductase, EC 2.3.1.85, 2.3.1.86
   NADP + HMA ⇌ H+ + NADPH + 3-oxotetradecanoyl-acp  (cytosol)
   Genes: KN046818_1_1560 or KN046818_1_1598 or KN046818_1_2153 or KN046818_1_2155 or KN046818_1_2691

12. Dodecanoyl-[acyl-carrier-protein] hydrolase, EC 3.1.2.14
   H2O + Dodecanoyl-ACP → H+ + ACP + ddca  (cytosol)
   Genes: KN046818_1_4329 or KN046818_1_940 or KN046818_1_948

13. acyl-coenzyme A ligase, EC 6.2.1.2, 6.2.1.3
   ATP + CoA + ddca → PPi + H+ + AMP + Lauroyl-CoA  (cytosol)
   Genes: KN046818_1_1598 or KN046818_1_2155 or KN046818_1_2691

14. (3R)-3-Hydroxybutanoyl-[acyl-carrier-protein] hydro-lyase, EC 4.2.1.59
   (R)-3-Hydroxybutanoyl-[acyl-carrier protein] → H2O + But-2-enoyl-[acyl-carrier protein]  (cytosol)
   Genes: KN046818_1_1457 or KN046818_1_650

15. Butyryl-[acyl-carrier protein]:malonyl-CoA C-acyltransferase(decarboxylating, oxoacyl- and enoyl-reducing), EC 2.3.1.85, 2.3.1.86
   H+ + NADH + But-2-enoyl-[acyl-carrier protein] → NAD + Butyryl-ACP  (cytosol)
   Genes: KN046818_1_1598 or KN046818_1_1806 or KN046818_1_2155 or KN046818_1_2691

16. butyryl-[acyl-carrier protein]:malonyl-[acyl-carrier-protein] C-acyltransferase (decarboxylating), EC 2.3.1.179, 2.3.1.41
   H+ + Butyryl-ACP + Malonyl-acyl-carrierprotein- → CO2 + 3-Oxohexanoyl-[acp] + ACP  (cytosol)
   Genes: KN046818_1_1558 or KN046818_1_1562 or KN046818_1_1598 or KN046818_1_2155 or KN046818_1_2198 or KN046818_1_2691 or KN046818_1_3887 or KN046818_1_4165

17. (3R)-3-Hydroxyhexanoyl-[acyl-carrier-protein]:NADP+ oxidoreductase, EC 2.3.1.85, 2.3.1.86
   NADP + D-3-Hydroxyhexanoyl-[acp] ⇌ H+ + NADPH + 3-Oxohexanoyl-[acp]  (cytosol)
   Genes: KN046818_1_1560 or KN046818_1_1598 or KN046818_1_2153 or KN046818_1_2155 or KN046818_1_2691

18. 3-hydroxyacyl-[acyl-carrier-protein] dehydratase (n-C4:0), EC 4.2.1.59
   (R)-3-Hydroxyacyl-[acyl-carrier protein] ⇌ H2O + But-2-enoyl-[acyl-carrier protein]  (cytosol)
   Genes: KN046818_1_1457 or KN046818_1_650

19. (3R)-3-Hydroxybutanoyl-[acyl-carrier-protein] hydro-lyase, EC 2.3.1.85, 2.3.1.86
   D-3-Hydroxyhexanoyl-[acp] ⇌ H2O + (2E)-Hexenoyl-[acp]  (cytosol)
   Genes: KN046818_1_1457 or KN046818_1_1598 or KN046818_1_2155 or KN046818_1_2691 or KN046818_1_650

20. Hexanoyl-[acyl-carrier protein]:malonyl-CoA C-acyltransferase(decarboxylating, oxoacyl- and enoyl-reducing), EC 2.3.1.85, 2.3.1.86
   H+ + NADH + (2E)-Hexenoyl-[acp] → NAD + Hexanoyl-ACP  (cytosol)
   Genes: KN046818_1_1598 or KN046818_1_1806 or KN046818_1_2155 or KN046818_1_2691

21. hexanoyl-[acyl-carrier protein]:malonyl-[acyl-carrier-protein] C-acyltransferase (decarboxylating), EC 2.3.1.179, 2.3.1.41
   H+ + Hexanoyl-ACP + Malonyl-acyl-carrierprotein- → CO2 + 3-oxooctanoyl-acp + ACP  (cytosol)
   Genes: KN046818_1_1558 or KN046818_1_1562 or KN046818_1_1598 or KN046818_1_2155 or KN046818_1_2198 or KN046818_1_2691 or KN046818_1_3887 or KN046818_1_4165

22. (3R)-3-Hydroxyoctanoyl-[acyl-carrier-protein]:NADP+ oxidoreductase, EC 2.3.1.85, 2.3.1.86
   NADP + (R)-3-Hydroxyoctanoyl-[acyl-carrier protein] ⇌ H+ + NADPH + 3-oxooctanoyl-acp  (cytosol)
   Genes: KN046818_1_1560 or KN046818_1_1598 or KN046818_1_2153 or KN046818_1_2155 or KN046818_1_2691

23. (3R)-3-Hydroxypalmitoyl-[acyl-carrier-protein] hydro-lyase, EC 2.3.1.85, 2.3.1.86
   R-3-hydroxypalmitoyl-acyl-carrierprotein- ⇌ H2O + (2E)-Hexadecenoyl-[acp]  (cytosol)
   Genes: KN046818_1_1457 or KN046818_1_1598 or KN046818_1_2155 or KN046818_1_2691 or KN046818_1_650

24. Hexadecanoyl-[acyl-carrier protein]:malonyl-CoA C-acyltransferase(decarboxylating, oxoacyl- and enoyl-reducing), EC 2.3.1.85, 2.3.1.86
   H+ + NADH + (2E)-Hexadecenoyl-[acp] → NAD + hexadecanoyl-acp  (cytosol)
   Genes: KN046818_1_1598 or KN046818_1_1806 or KN046818_1_2155 or KN046818_1_2691

25. trans hexadecenoyl-[acp] reductase, EC 1.3.1.9
   H+ + NADH + (2E)-Hexadecenoyl-[acp] → NAD + Palmitoyl-ACP  (cytosol)
   Genes: KN046818_1_1806

26. 3-oxoacyl-[acyl-carrier-protein] synthase (n-C18:0), EC 2.3.1.179, 2.3.1.41
   H+ + Malonyl-acyl-carrierprotein- + Palmitoyl-ACP → CO2 + ACP + 3-Oxooctadecanoyl-[acyl-carrier protein]  (cytosol)
   Genes: KN046818_1_1562 or KN046818_1_2198 or KN046818_1_3887 or KN046818_1_4165

27. 3-oxoacyl-[acyl-carrier-protein] reductase (n-C18:0), EC 1.1.1.100
   H+ + NADPH + 3-Oxooctadecanoyl-[acyl-carrier protein] ⇌ NADP + R-3-Hydroxyoctadecanoyl-acyl-carrierprotein-  (cytosol)
   Genes: KN046818_1_1560 or KN046818_1_2153

28. 3-hydroxyacyl-[acyl-carrier-protein] dehydratase (n-C18:0), EC 4.2.1.59
   R-3-Hydroxyoctadecanoyl-acyl-carrierprotein- → H2O + trans-octadec-2-enoyl-[acyl-carrier protein]  (cytosol)
   Genes: KN046818_1_1457 or KN046818_1_650

29. (3R)-3-Hydroxybutanoyl-[acyl-carrier-protein] hydro-lyase, EC 2.3.1.85, 2.3.1.86
   (R)-3-Hydroxyoctanoyl-[acyl-carrier protein] → H2O + (2E)-Octenoyl-[acp]  (cytosol)
   Genes: KN046818_1_1457 or KN046818_1_1598 or KN046818_1_2155 or KN046818_1_2691 or KN046818_1_650

30. Octanoyl-[acyl-carrier protein]:malonyl-CoA C-acyltransferase(decarboxylating, oxoacyl- and enoyl-reducing), EC 2.3.1.85, 2.3.1.86
   H+ + NADH + (2E)-Octenoyl-[acp] → NAD + Octanoyl-ACP  (cytosol)
   Genes: KN046818_1_1598 or KN046818_1_1806 or KN046818_1_2155 or KN046818_1_2691

31. Octanoyl-[acyl-carrier protein]:malonyl-[acyl-carrier-protein] C-acyltransferase (decarboxylating), EC 2.3.1.179, 2.3.1.41
   H+ + Octanoyl-ACP + Malonyl-acyl-carrierprotein- → CO2 + 3-oxodecanoyl-acp + ACP  (cytosol)
   Genes: KN046818_1_1558 or KN046818_1_1562 or KN046818_1_1598 or KN046818_1_2155 or KN046818_1_2198 or KN046818_1_2691 or KN046818_1_3887 or KN046818_1_4165

32. (3R)-3-Hydroxydecanoyl-[acyl-carrier-protein]:NADP+ oxidoreductase, EC 2.3.1.85, 2.3.1.86
   H+ + NADPH + 3-oxodecanoyl-acp → NADP + (R)-3-Hydroxydecanoyl-[acyl-carrier protein]  (cytosol)
   Genes: KN046818_1_1560 or KN046818_1_1598 or KN046818_1_2153 or KN046818_1_2155 or KN046818_1_2691

33. (3R)-3-Hydroxybutanoyl-[acyl-carrier-protein] hydro-lyase, EC 2.3.1.85, 2.3.1.86
   (R)-3-Hydroxydecanoyl-[acyl-carrier protein] ⇌ H2O + (2E)-Decenoyl-[acp]  (cytosol)
   Genes: KN046818_1_1457 or KN046818_1_1598 or KN046818_1_2155 or KN046818_1_2691 or KN046818_1_650

34. Decanoyl-[acyl-carrier protein]:malonyl-CoA C-acyltransferase(decarboxylating, oxoacyl- and enoyl-reducing), EC 2.3.1.85, 2.3.1.86
   H+ + NADH + (2E)-Decenoyl-[acp] → NAD + Decanoyl-ACP  (cytosol)
   Genes: KN046818_1_1598 or KN046818_1_1806 or KN046818_1_2155 or KN046818_1_2691

35. Decanoyl-[acyl-carrier protein]:malonyl-[acyl-carrier-protein] C-acyltransferase (decarboxylating), EC 2.3.1.179, 2.3.1.41
   H+ + Decanoyl-ACP + Malonyl-acyl-carrierprotein- → CO2 + 3-oxododecanoyl-acp + ACP  (cytosol)
   Genes: KN046818_1_1558 or KN046818_1_1562 or KN046818_1_1598 or KN046818_1_2155 or KN046818_1_2198 or KN046818_1_2691 or KN046818_1_3887 or KN046818_1_4165

36. (3R)-3-Hydroxydodecanoyl-[acyl-carrier-protein]:NADP+ oxidoreductase, EC 2.3.1.85, 2.3.1.86
   NADP + D-3-Hydroxydodecanoyl-[acp] ⇌ H+ + NADPH + 3-oxododecanoyl-acp  (cytosol)
   Genes: KN046818_1_1560 or KN046818_1_1598 or KN046818_1_2153 or KN046818_1_2155 or KN046818_1_2691

37. fatty-acyl-ACP hydrolase, EC 3.1.2.14
   H2O + Decanoyl-ACP → H+ + ACP + Decanoate  (cytosol)
   Genes: KN046818_1_948

38. fatty-acid--CoA ligase (decanoate), peroxisomal, EC 6.2.1.2, 6.2.1.3
   ATP + CoA + Decanoate → PPi + H+ + AMP + Decanoyl-CoA  (cytosol)
   Genes: KN046818_1_1598 or KN046818_1_2155 or KN046818_1_2691

39. fatty-acyl-ACP hydrolase, EC 3.1.2.14
   H2O + Octanoyl-ACP → H+ + ACP + octanoate  (cytosol)
   Genes: KN046818_1_948

40. octanoyl-CoA ligase, EC 6.2.1.2, 6.2.1.3
   ATP + CoA + octanoate → PPi + H+ + AMP + Octanoyl-CoA  (cytosol)
   Genes: KN046818_1_1598 or KN046818_1_2155 or KN046818_1_2691

41. (3R)-3-Hydroxypalmitoyl-[acyl-carrier-protein] hydro-lyase, EC 2.3.1.85, 2.3.1.86
   HMA ⇌ H2O + (2E)-Tetradecenoyl-[acp]  (cytosol)
   Genes: KN046818_1_1457 or KN046818_1_1598 or KN046818_1_2155 or KN046818_1_2691 or KN046818_1_650

42. Tetradecanoyl-[acyl-carrier protein]:malonyl-CoA C-acyltransferase(decarboxylating, oxoacyl- and enoyl-reducing), EC 2.3.1.85, 2.3.1.86
   H+ + NADH + (2E)-Tetradecenoyl-[acp] → NAD + Myristoyl-ACP  (cytosol)
   Genes: KN046818_1_1598 or KN046818_1_1806 or KN046818_1_2155 or KN046818_1_2691

43. Tetradecanoyl-[acyl-carrier protein]:malonyl-[acyl-carrier-protein] C-acyltransferase (decarboxylating), EC 2.3.1.179, 2.3.1.41
   H+ + Myristoyl-ACP + Malonyl-acyl-carrierprotein- → CO2 + 3-oxohexadecanoyl-acp + ACP  (cytosol)
   Genes: KN046818_1_1558 or KN046818_1_1562 or KN046818_1_1598 or KN046818_1_2155 or KN046818_1_2198 or KN046818_1_2691 or KN046818_1_3887 or KN046818_1_4165

44. (3R)-3-Hydroxypalmitoyl-[acyl-carrier-protein]:NADP+ oxidoreductase, EC 2.3.1.85, 2.3.1.86
   NADP + R-3-hydroxypalmitoyl-acyl-carrierprotein- ⇌ H+ + NADPH + 3-oxohexadecanoyl-acp  (cytosol)
   Genes: KN046818_1_1560 or KN046818_1_1598 or KN046818_1_2153 or KN046818_1_2155 or KN046818_1_2691

45. fatty-acyl-ACP hydrolase, EC 3.1.2.14
   H2O + Myristoyl-ACP → H+ + ACP + Myristic acid  (cytosol)
   Genes: KN046818_1_948

46. acyl-coenzyme A ligase, EC 6.2.1.2, 6.2.1.3
   ATP + CoA + Myristic acid → PPi + H+ + AMP + Myristoyl-CoA  (cytosol)
   Genes: KN046818_1_1598 or KN046818_1_2155 or KN046818_1_2691

47. (3R)-3-Hydroxybutanoyl-[acyl-carrier protein]:NADP+ oxidoreductase, EC 2.3.1.85, 2.3.1.86
   NADP + (R)-3-Hydroxybutanoyl-[acyl-carrier protein] ⇌ H+ + NADPH + Acetoacetyl-ACP  (cytosol)
   Genes: KN046818_1_1560 or KN046818_1_1598 or KN046818_1_2153 or KN046818_1_2155 or KN046818_1_2691

48. Acyl-[acyl-carrier-protein]:malonyl-[acyl-carrier-protein] C-acyltransferase (decarboxylating), EC 2.3.1.179, 2.3.1.41
   H+ + Malonyl-acyl-carrierprotein- + Acetyl-ACP → CO2 + Acetoacetyl-ACP + ACP  (cytosol)
   Genes: KN046818_1_1558 or KN046818_1_1562 or KN046818_1_1598 or KN046818_1_2155 or KN046818_1_2198 or KN046818_1_2691 or KN046818_1_3887 or KN046818_1_4165

49. 4-methyl-3-oxo-hexanoyl-ACP:NADP+ oxidoreductase, EC 1.1.1.100
   H+ + NADPH + 4-methyl-3-oxo-hexanoyl-ACP ⇌ NADP + 4-methyl-3-hydroxy-hexanoyl-ACP  (cytosol)
   Genes: KN046818_1_1560 or KN046818_1_2153

50. 6-methyl-3-oxo-octanoyl-ACP:NADP+ oxidoreductase, EC 1.1.1.100
   H+ + NADPH + 6-methyl-3-oxo-octanoyl-ACP ⇌ NADP + 6-methyl-3-hydroxy-octanoyl-ACP  (cytosol)
   Genes: KN046818_1_1560 or KN046818_1_2153

51. 8-methyl-3-oxo-decanoyl-ACP:NADP+ oxidoreductase, EC 1.1.1.100
   H+ + NADPH + 8-methyl-3-oxo-decanoyl-ACP ⇌ NADP + 8-methyl-3-hydroxy-decanoyl-ACP  (cytosol)
   Genes: KN046818_1_1560 or KN046818_1_2153

52. 10-methyl-3-oxo-dodecanoyl-ACP:NADP+ oxidoreductase, EC 1.1.1.100
   H+ + NADPH + 10-methyl-3-oxo-dodecanoyl-ACP ⇌ NADP + 10-methyl-3-hydroxy-dodecanoyl-ACP  (cytosol)
   Genes: KN046818_1_1560 or KN046818_1_2153

53. 12-methyl-3-oxo-tetra-decanoyl-ACP:NADP+ oxidoreductase, EC 1.1.1.100
   H+ + NADPH + 12-methyl-3-oxo-tetra-decanoyl-ACP ⇌ NADP + 12-methyl-3-hydroxy-tetra-decanoyl-ACP  (cytosol)
   Genes: KN046818_1_1560 or KN046818_1_2153

54. 14-methyl-3-oxo-hexa-decanoyl-ACP:NADP+ oxidoreductase, EC 1.1.1.100
   H+ + NADPH + 14-methyl-3-oxo-hexa-decanoyl-ACP ⇌ NADP + 14-methyl-3-hydroxy-hexa-decanoyl-ACP  (cytosol)
   Genes: KN046818_1_1560 or KN046818_1_2153

55. 5-methyl-3-oxo-hexanoyl-ACP:NADP+ oxidoreductase, EC 1.1.1.100
   H+ + NADPH + 5-methyl-3-oxo-hexanoyl-ACP ⇌ NADP + 5-methyl-3-hydroxy-hexanoyl-ACP  (cytosol)
   Genes: KN046818_1_1560 or KN046818_1_2153

56. 7-methyl-3-oxo-octanoyl-ACP:NADP+ oxidoreductase, EC 1.1.1.100
   H+ + NADPH + 7-methyl-3-oxo-octanoyl-ACP ⇌ NADP + 7-methyl-3-hydroxy-octanoyl-ACP  (cytosol)
   Genes: KN046818_1_1560 or KN046818_1_2153

57. 9-methyl-3-oxo-decanoyl-ACP:NADP+ oxidoreductase, EC 1.1.1.100
   H+ + NADPH + 9-methyl-3-oxo-decanoyl-ACP ⇌ NADP + 9-methyl-3-hydroxy-decanoyl-ACP  (cytosol)
   Genes: KN046818_1_1560 or KN046818_1_2153

58. 11-methyl-3-oxo-dodecanoyl-ACP:NADP+ oxidoreductase, EC 1.1.1.100
   H+ + NADPH + 11-methyl-3-oxo-dodecanoyl-ACP ⇌ NADP + 11-methyl-3-hydroxy-dodecanoyl-ACP  (cytosol)
   Genes: KN046818_1_1560 or KN046818_1_2153

59. 13-methyl-3-oxo-tetra-decanoyl-ACP:NADP+ oxidoreductase, EC 1.1.1.100
   H+ + NADPH + 13-methyl-3-oxo-tetra-decanoyl-ACP ⇌ NADP + 13-methyl-3-hydroxy-tetra-decanoyl-ACP  (cytosol)
   Genes: KN046818_1_1560 or KN046818_1_2153

60. 15-methyl-3-oxo-hexa-decanoyl-ACP:NADP+ oxidoreductase, EC 1.1.1.100
   H+ + NADPH + 15-methyl-3-oxo-hexa-decanoyl-ACP ⇌ NADP + 15-methyl-3-hydroxy-hexa-decanoyl-ACP  (cytosol)
   Genes: KN046818_1_1560 or KN046818_1_2153

61. 4-methyl-3-oxo-pentanoyl-ACP:NADP+ oxidoreductase, EC 1.1.1.100
   H+ + NADPH + 4-methyl-3-oxo-pentanoyl-ACP ⇌ NADP + 4-methyl-3-hydroxy-pentanoyl-ACP  (cytosol)
   Genes: KN046818_1_1560 or KN046818_1_2153

62. 6-methyl-3-oxo-heptanoyl-ACP:NADP+ oxidoreductase, EC 1.1.1.100
   H+ + NADPH + 6-methyl-3-oxo-heptanoyl-ACP ⇌ NADP + 6-methyl-3-hydroxy-heptanoyl-ACP  (cytosol)
   Genes: KN046818_1_1560 or KN046818_1_2153

63. 8-methyl-3-oxo-nonanoyl-ACP:NADP+ oxidoreductase, EC 1.1.1.100
   H+ + NADPH + 8-methyl-3-oxo-nonanoyl-ACP ⇌ NADP + 8-methyl-3-hydroxy-nonanoyl-ACP  (cytosol)
   Genes: KN046818_1_1560 or KN046818_1_2153

64. 10-methyl-3-oxo-undecanoyl-ACP:NADP+ oxidoreductase, EC 1.1.1.100
   H+ + NADPH + 10-methyl-3-oxo-undecanoyl-ACP ⇌ NADP + 10-methyl-3-hydroxy-undecanoyl-ACP  (cytosol)
   Genes: KN046818_1_1560 or KN046818_1_2153

65. 12-methyl-3-oxo-tridecanoyl-ACP:NADP+ oxidoreductase, EC 1.1.1.100
   H+ + NADPH + 12-methyl-3-oxo-tridecanoyl-ACP ⇌ NADP + 12-methyl-3-hydroxy-tridecanoyl-ACP  (cytosol)
   Genes: KN046818_1_1560 or KN046818_1_2153

66. 14-methyl-3-oxo-pentadecanoyl-ACP:NADP+ oxidoreductase, EC 1.1.1.100
   H+ + NADPH + 14-methyl-3-oxo-pentadecanoyl-ACP ⇌ NADP + 14-methyl-3-hydroxy-pentadecanoyl-ACP  (cytosol)
   Genes: KN046818_1_1560 or KN046818_1_2153

67. 3-Hydroxyoctodecanoyl-ACP:NADP+ oxidoreductase, EC 1.1.1.100
   H+ + NADPH + 3-Oxooctodecanoyl-ACP ⇌ NADP + 3-Hydroxyoctodecanoyl-ACP  (cytosol)
   Genes: KN046818_1_1560 or KN046818_1_2153

68. acyl-[acyl-carrier-protein]:NAD+ oxidoreductase, EC 1.3.1.9
   H+ + NADH + trans-2,3-Dehydroacyl-[acyl-carrier protein] → NAD + Acyl-[acyl-carrier protein]  (cytosol)
   Genes: KN046818_1_1806

69. (3R)-3-Hydroxypalmitoyl-[acyl-carrier protein] hydro-lyase, EC 4.2.1.59
   R-3-hydroxypalmitoyl-acyl-carrierprotein- ⇌ H2O + 2-Hexadecenoyl-[acyl-carrier protein]  (cytosol)
   Genes: KN046818_1_1457 or KN046818_1_650

70. rxn07579, EC 1.3.1.9
   H+ + NADH + (2E)-Octadecenoyl-[acp] → NAD + Stearoyl-[acyl-carrier protein]  (cytosol)
   Genes: KN046818_1_1806

71. 3-oxoacyl-[acyl-carrier-protein] synthase (n-C12:1), EC 2.3.1.179, 2.3.1.41
   H+ + Malonyl-acyl-carrierprotein- + cis-dec-3-enoyl-[acyl-carrier protein] → CO2 + ACP + 3-oxo-cis-dodec-5-enoyl-[acyl-carrier protein]  (cytosol)
   Genes: KN046818_1_1562 or KN046818_1_2198 or KN046818_1_3887 or KN046818_1_4165

72. 3-oxoacyl-[acyl-carrier-protein] reductase (n-C12:1), EC 1.1.1.100
   H+ + NADPH + 3-oxo-cis-dodec-5-enoyl-[acyl-carrier protein] ⇌ NADP + (R)-3-hydroxy-cis-dodec-5-enoyl-[acyl-carrier protein]  (cytosol)
   Genes: KN046818_1_1560 or KN046818_1_2153

73. 3-hydroxyacyl-[acyl-carrier-protein] dehydratase (n-C12:1), EC 4.2.1.59
   (R)-3-hydroxy-cis-dodec-5-enoyl-[acyl-carrier protein] → H2O + trans-3-cis-5-dodecenoyl-[acyl-carrier protein]  (cytosol)
   Genes: KN046818_1_1457 or KN046818_1_650

74. enoyl-[acyl-carrier-protein] reductase (NADH) (n-C12:1), EC 1.3.1.9
   H+ + NADH + trans-3-cis-5-dodecenoyl-[acyl-carrier protein] ⇌ NAD + cis-dodec-5-enoyl-[acyl-carrier protein]  (cytosol)
   Genes: KN046818_1_1806

75. 3-oxoacyl-[acyl-carrier-protein] synthase (n-C14:1), EC 2.3.1.179, 2.3.1.41
   H+ + Malonyl-acyl-carrierprotein- + cis-dodec-5-enoyl-[acyl-carrier protein] → CO2 + ACP + 3-oxo-cis-myristol-7-eoyl-[acyl-carrier protein]  (cytosol)
   Genes: KN046818_1_1562 or KN046818_1_2198 or KN046818_1_3887 or KN046818_1_4165

76. 3-oxoacyl-[acyl-carrier-protein] reductase (n-C14:1), EC 1.1.1.100
   H+ + NADPH + 3-oxo-cis-myristol-7-eoyl-[acyl-carrier protein] ⇌ NADP + (R)-3-hydroxy-cis-myristol-7-eoyl-[acyl-carrier protein]  (cytosol)
   Genes: KN046818_1_1560 or KN046818_1_2153

77. 3-hydroxyacyl-[acyl-carrier-protein] dehydratase (n-C14:1), EC 4.2.1.59
   (R)-3-hydroxy-cis-myristol-7-eoyl-[acyl-carrier protein] → H2O + trans-3-cis-7-myristoleoyl-[acyl-carrier protein]  (cytosol)
   Genes: KN046818_1_1457 or KN046818_1_650

78. enoyl-[acyl-carrier-protein] reductase (NADH) (n-C14:1), EC 1.3.1.9
   H+ + NADH + trans-3-cis-7-myristoleoyl-[acyl-carrier protein] ⇌ NAD + Tetradecenoyl-ACP  (cytosol)
   Genes: KN046818_1_1806

79. 3-oxoacyl-[acyl-carrier-protein] synthase (n-C16:1), EC 2.3.1.179, 2.3.1.41
   H+ + Malonyl-acyl-carrierprotein- + Tetradecenoyl-ACP → CO2 + ACP + 3-oxo-cis-palm-9-eoyl-[acyl-carrier protein]  (cytosol)
   Genes: KN046818_1_1562 or KN046818_1_2198 or KN046818_1_3887 or KN046818_1_4165

80. 3-oxoacyl-[acyl-carrier-protein] reductase (n-C16:1), EC 1.1.1.100
   H+ + NADPH + 3-oxo-cis-palm-9-eoyl-[acyl-carrier protein] ⇌ NADP + (R)-3-hydroxy-cis-palm-9-eoyl-[acyl-carrier protein]  (cytosol)
   Genes: KN046818_1_1560 or KN046818_1_2153

81. 3-hydroxyacyl-[acyl-carrier-protein] dehydratase (n-C16:1), EC 4.2.1.59
   (R)-3-hydroxy-cis-palm-9-eoyl-[acyl-carrier protein] → H2O + trans-3-cis-9-palmitoleoyl-[acyl-carrier protein]  (cytosol)
   Genes: KN046818_1_1457 or KN046818_1_650

82. enoyl-[acyl-carrier-protein] reductase (NADH) (n-C16:1), EC 1.3.1.9
   H+ + NADH + trans-3-cis-9-palmitoleoyl-[acyl-carrier protein] ⇌ NAD + Hexadecenoyl-ACP  (cytosol)
   Genes: KN046818_1_1806

83. 3-oxoacyl-[acyl-carrier-protein] synthase (n-C18:1), EC 2.3.1.179, 2.3.1.41
   H+ + Malonyl-acyl-carrierprotein- + Hexadecenoyl-ACP → CO2 + ACP + 3-oxo-cis-vacc-11-enoyl-[acyl-carrier protein]  (cytosol)
   Genes: KN046818_1_1562 or KN046818_1_2198 or KN046818_1_3887 or KN046818_1_4165

84. 3-oxoacyl-[acyl-carrier-protein] reductase (n-C18:1), EC 1.1.1.100
   H+ + NADPH + 3-oxo-cis-vacc-11-enoyl-[acyl-carrier protein] ⇌ NADP + (R)-3-hydroxy-cis-vacc-11-enoyl-[acyl-carrier protein]  (cytosol)
   Genes: KN046818_1_1560 or KN046818_1_2153

85. 3-hydroxyacyl-[acyl-carrier-protein] dehydratase (n-C18:1), EC 4.2.1.59
   (R)-3-hydroxy-cis-vacc-11-enoyl-[acyl-carrier protein] → H2O + trans-3-cis-11-vacceoyl-[acyl-carrier protein]  (cytosol)
   Genes: KN046818_1_1457 or KN046818_1_650

86. enoyl-[acyl-carrier-protein] reductase (NADH) (n-C18:1), EC 1.3.1.9
   H+ + NADH + trans-3-cis-11-vacceoyl-[acyl-carrier protein] ⇌ NAD + Octadecenoyl-ACP  (cytosol)
   Genes: KN046818_1_1806

87. fatty-acid-CoA ligase (decanoate transport via vectoral Co-A coupling), EC 6.2.1.2, 6.2.1.3
   ATP [cytosol] + CoA [cytosol] + H+ [extracellular space] + Decanoate [extracellular space] → PPi [cytosol] + 2 H+ [cytosol] + AMP [cytosol] + Decanoyl-CoA [cytosol]
   Genes: KN046818_1_1598 or KN046818_1_2155 or KN046818_1_2691

88. fatty-acid-CoA ligase (dodecanoate transport via vectoral Co-A coupling), EC 6.2.1.2, 6.2.1.3
   ATP [cytosol] + CoA [cytosol] + H+ [extracellular space] + ddca [extracellular space] → PPi [cytosol] + 2 H+ [cytosol] + AMP [cytosol] + Lauroyl-CoA [cytosol]
   Genes: KN046818_1_1598 or KN046818_1_2155 or KN046818_1_2691

89. fatty-acid-CoA ligase (tetradecanoate transport via vectoral Co-A coupling), EC 6.2.1.2, 6.2.1.3
   ATP [cytosol] + CoA [cytosol] + H+ [extracellular space] + Myristic acid [extracellular space] → PPi [cytosol] + 2 H+ [cytosol] + AMP [cytosol] + Myristoyl-CoA [cytosol]
   Genes: KN046818_1_1598 or KN046818_1_2155 or KN046818_1_2691

90. fatty-acid-CoA ligase (tetradecenoate transport via vectoral Co-A coupling), EC 6.2.1.2, 6.2.1.3
   ATP [cytosol] + CoA [cytosol] + H+ [extracellular space] + tetradecenoate [extracellular space] → PPi [cytosol] + H+ [cytosol] + AMP [cytosol] + Tetradecenoyl-CoA [cytosol]
   Genes: KN046818_1_1598 or KN046818_1_2155 or KN046818_1_2691

91. fatty-acid-CoA ligase (hexadecanoate transport via vectoral Co-A coupling), EC 6.2.1.2, 6.2.1.3
   ATP [cytosol] + CoA [cytosol] + H+ [extracellular space] + Palmitate [extracellular space] → PPi [cytosol] + 2 H+ [cytosol] + AMP [cytosol] + Palmitoyl-CoA [cytosol]
   Genes: KN046818_1_1598 or KN046818_1_2155 or KN046818_1_2691

92. fatty-acid-CoA ligase (hexadecenoate transport via vectoral Co-A coupling), EC 6.2.1.2, 6.2.1.3
   ATP [cytosol] + CoA [cytosol] + H+ [extracellular space] + hexadecenoate [extracellular space] → PPi [cytosol] + H+ [cytosol] + AMP [cytosol] + Hexadecenoyl-CoA [cytosol]
   Genes: KN046818_1_1598 or KN046818_1_2155 or KN046818_1_2691

93. fatty-acid-CoA ligase (octadecanoate transport via vectoral Co-A coupling), EC 6.2.1.2, 6.2.1.3
   ATP [cytosol] + CoA [cytosol] + H+ [extracellular space] + ocdca [extracellular space] → PPi [cytosol] + 2 H+ [cytosol] + AMP [cytosol] + strcoa [cytosol]
   Genes: KN046818_1_1598 or KN046818_1_2155 or KN046818_1_2691

94. fatty-acid-CoA ligase (octadecenoate transport via vectoral Co-A coupling), EC 6.2.1.2, 6.2.1.3
   ATP [cytosol] + CoA [cytosol] + H+ [extracellular space] + octadecenoate [extracellular space] → PPi [cytosol] + H+ [cytosol] + AMP [cytosol] + Octadecenoyl-CoA [cytosol]
   Genes: KN046818_1_1598 or KN046818_1_2155 or KN046818_1_2691

95. fatty-acid-CoA ligase (hexanoate transport via vectoral Co-A coupling), EC 6.2.1.2, 6.2.1.3
   ATP [cytosol] + CoA [cytosol] + H+ [extracellular space] + Hexanoate [extracellular space] → PPi [cytosol] + 2 H+ [cytosol] + AMP [cytosol] + Hexanoyl-CoA [cytosol]
   Genes: KN046818_1_1598 or KN046818_1_2155 or KN046818_1_2691

96. fatty-acid-CoA ligase (octanoate transport via vectoral Co-A coupling), EC 6.2.1.2, 6.2.1.3
   ATP [cytosol] + CoA [cytosol] + H+ [extracellular space] + octanoate [extracellular space] → PPi [cytosol] + 2 H+ [cytosol] + AMP [cytosol] + Octanoyl-CoA [cytosol]
   Genes: KN046818_1_1598 or KN046818_1_2155 or KN046818_1_2691

97. fatty-acid--CoA ligase (octadecynoate), EC 6.2.1.2, 6.2.1.3
   ATP + CoA + octadecynoate → PPi + AMP + Octadecynoyl-CoA  (cytosol)
   Genes: KN046818_1_1598 or KN046818_1_2155 or KN046818_1_2691

98. fatty-acyl-ACP hydrolase, EC 3.1.2.14
   H2O + Octadecanoyl-ACP → H+ + ACP + ocdca  (cytosol)
   Genes: KN046818_1_948

99. acyl-coenzyme A ligase, EC 6.2.1.2, 6.2.1.3
   ATP + CoA + ocdca → PPi + H+ + AMP + strcoa  (cytosol)
   Genes: KN046818_1_1598 or KN046818_1_2155 or KN046818_1_2691

100. fatty-acid--CoA ligase (Iso-C16:1), EC 6.2.1.2, 6.2.1.3
   ATP + CoA + Fatty acid (Iso-C16:1) ⇌ PPi + H+ + AMP + Iso-C16:1 CoA  (cytosol)
   Genes: KN046818_1_1598 or KN046818_1_2155 or KN046818_1_2691

101. fatty-acid--CoA ligase (anteiso-C17:1), EC 6.2.1.2, 6.2.1.3
   ATP + CoA + Fatty acid (Anteiso-C17:1) ⇌ PPi + H+ + AMP + Anteiso-C17:1 CoA  (cytosol)
   Genes: KN046818_1_1598 or KN046818_1_2155 or KN046818_1_2691

102. fatty-acid--CoA ligase (Iso-C17:1), EC 6.2.1.2, 6.2.1.3
   ATP + CoA + Fatty acid (Iso-C17:1) ⇌ PPi + H+ + AMP + Iso-C17:1 CoA  (cytosol)
   Genes: KN046818_1_1598 or KN046818_1_2155 or KN046818_1_2691

103. fatty-acid--CoA ligase (Iso-C14:0), EC 6.2.1.2, 6.2.1.3
   ATP + CoA + fa1 → PPi + AMP + Iso-C14:0 CoA  (cytosol)
   Genes: KN046818_1_1598 or KN046818_1_2155 or KN046818_1_2691

104. fatty-acid--CoA ligase (anteiso-C15:0), EC 6.2.1.2, 6.2.1.3
   ATP + CoA + fa4 → PPi + AMP + Anteiso-C15:0 CoA  (cytosol)
   Genes: KN046818_1_1598 or KN046818_1_2155 or KN046818_1_2691

105. fatty-acid--CoA ligase (Iso-C15:0), EC 6.2.1.2, 6.2.1.3
   ATP + CoA + fa3 → PPi + AMP + Iso-C15:0 CoA  (cytosol)
   Genes: KN046818_1_1598 or KN046818_1_2155 or KN046818_1_2691

106. fatty-acid--CoA ligase (Iso-C16:0), EC 6.2.1.2, 6.2.1.3
   ATP + CoA + fa6 → PPi + AMP + Iso-C16:0 CoA  (cytosol)
   Genes: KN046818_1_1598 or KN046818_1_2155 or KN046818_1_2691

107. fatty-acid--CoA ligase (Iso-C17:0), EC 6.2.1.2, 6.2.1.3
   ATP + CoA + fa11 → PPi + AMP + Iso-C17:0 CoA  (cytosol)
   Genes: KN046818_1_1598 or KN046818_1_2155 or KN046818_1_2691

108. acyl coa transferase (c18:1(c9)), EC 6.2.1.2, 6.2.1.3
   ATP + CoA + Oleate → PPi + H+ + AMP + cis-octadec-9-enoyl-coa  (cytosol)
   Genes: KN046818_1_1598 or KN046818_1_2155 or KN046818_1_2691

109. b-ketoacyl synthetase (Iso-C14:0), EC 2.3.1.179, 2.3.1.41
   12 H+ + 8 NADPH + 4 Malonyl-acyl-carrierprotein- + Iso-C6:0 ACP → 4 H2O + 4 CO2 + 8 NADP + 4 ACP + Iso-C14:0 ACP  (cytosol)
   Genes: KN046818_1_1562 or KN046818_1_2198 or KN046818_1_3887 or KN046818_1_4165

110. b-ketoacyl synthetase (Iso-C15:0), EC 2.3.1.179, 2.3.1.41
   12 H+ + 8 NADPH + 4 Malonyl-acyl-carrierprotein- + Iso-C7:0 ACP → 4 H2O + 4 CO2 + 8 NADP + 4 ACP + iso-C15:0 ACP  (cytosol)
   Genes: KN046818_1_1562 or KN046818_1_2198 or KN046818_1_3887 or KN046818_1_4165

111. b-ketoacyl synthetase (C15:0), EC 2.3.1.179, 2.3.1.41
   15 H+ + 10 NADPH + 5 Malonyl-acyl-carrierprotein- + Fatty Acid (n-C5:0 ACP) → 5 H2O + 5 CO2 + 10 NADP + 5 ACP + pentadecanoyl-ACP (n-C15:0ACP)  (cytosol)
   Genes: KN046818_1_1562 or KN046818_1_2198 or KN046818_1_3887 or KN046818_1_4165

112. b-ketoacyl synthetase (Iso-C16:0), EC 2.3.1.179, 2.3.1.41
   15 H+ + 10 NADPH + 5 Malonyl-acyl-carrierprotein- + Iso-C6:0 ACP → 5 H2O + 5 CO2 + 10 NADP + 5 ACP + Iso-C16:0 ACP  (cytosol)
   Genes: KN046818_1_1562 or KN046818_1_2198 or KN046818_1_3887 or KN046818_1_4165

113. b-ketoacyl synthetase (C17:0), EC 2.3.1.179, 2.3.1.41
   18 H+ + 12 NADPH + 6 Malonyl-acyl-carrierprotein- + Fatty Acid (n-C5:0 ACP) → 6 H2O + 6 CO2 + 12 NADP + 6 ACP + heptadecanoyl-ACP (n-C17:0ACP)  (cytosol)
   Genes: KN046818_1_1562 or KN046818_1_2198 or KN046818_1_3887 or KN046818_1_4165

Subsystem: palmitate biosynthesis II (type II fatty acid synthase)